A KEGG organism pathway
Organism: Escherichia coli LY180 (Prokaryotes > Bacteria > Enterobacteria > Escherichia)
Projected from a reference pathway through KEGG orthologs, so not all of it need apply to this organism.

Interactions and regulation (reference wiring, genes placed by orthology)
- LY180_09820 [cheA] activates LY180_09790 [cheY] and LY180_09795 [cheB] by phosphorylation.
- LY180_09795 [cheB] activates and inhibits LY180_22850 [tsr] group (LY180_22850 [tsr], LY180_09810 [tar], LY180_07395 [trg], LY180_09805 [tap]) and LY180_15855 [aer] by demethylation.
- LY180_15855 [aer] activates the complex of LY180_09815 [cheW] + LY180_09820 [cheA].
- LY180_22850 [tsr] group activates the complex of LY180_09815 [cheW] + LY180_09820 [cheA].
- LY180_09790 [cheY] acts indirectly on the complex of fliN/LY180_01270 [fliN] + fliM/LY180_01275 [fliM] + fliG.
- The complex of fliN/LY180_01270 [fliN] + fliM/LY180_01275 [fliM] + fliG acts indirectly on the complex of LY180_01720 [motA]/LY180_09830 [motA] + motB/LY180_01725 [motB].
- LY180_09800 [cheR] activates and inhibits LY180_22850 [tsr] group and LY180_15855 [aer] by methylation.
- LY180_09785 [cheZ] inhibits LY180_09790 [cheY] by dephosphorylation.
- fliN/LY180_01270 [fliN] inhibits LY180_09790 [cheY] by dephosphorylation.
- Maltose activates malE.
- malE activates LY180_09810 [tar].
- LY180_09810 [tar] activates the complex of LY180_09815 [cheW] + LY180_09820 [cheA].
- D-Galactose activates LY180_11240 [mglB].
- LY180_11240 [mglB] activates LY180_07395 [trg].
- LY180_07395 [trg] activates the complex of LY180_09815 [cheW] + LY180_09820 [cheA].
- Dipeptide activates LY180_18180 [dppA].
- LY180_18180 [dppA] activates LY180_09805 [tap].
- LY180_09805 [tap] activates the complex of LY180_09815 [cheW] + LY180_09820 [cheA].
- Serine activates LY180_22850 [tsr].
- LY180_22850 [tsr] activates the complex of LY180_09815 [cheW] + LY180_09820 [cheA].
- L-Aspartate activates LY180_09810 [tar].

Genes
- LY180_22850: methyl-accepting chemotaxis protein [K05874]
- LY180_09810: methyl-accepting chemotaxis protein [K05875]
- LY180_07395: methyl-accepting chemotaxis protein [K05876]
- LY180_09805: methyl-accepting chemotaxis protein [K05877]
- LY180_15855: aerotaxis receptor [K03776]
- malE (LY180_21185): sugar ABC transporter substrate-binding protein [K10108]
- LY180_11240: methyl-galactoside ABC transporter substrate-binding protein [K10540]
- LY180_18180: peptide ABC transporter substrate-binding protein [K12368]
- LY180_09820: chemotaxis protein CheA [K03407; EC 2.7.13.3]
- LY180_09815: purine-binding chemotaxis protein [K03408]
- LY180_09790: chemotaxis protein CheY [K03413]
- LY180_09785: chemotaxis protein CheZ [K03414]
- LY180_09795: chemotaxis protein [K03412; EC 3.1.1.61, 3.5.1.44]
- LY180_09800: chemotaxis protein CheR [K00575; EC 2.1.1.80]
- fliG (LY180_01300): flagellar motor switch protein FliG [K02410]
- fliG (LY180_10060): flagellar motor switch protein FliG [K02410]
- LY180_01275: hypothetical protein [K02416]
- fliM (LY180_10090): flagellar motor switch protein FliM [K02416]
- LY180_01270: hypothetical protein [K02417]
- fliN (LY180_10095): flagellar motor switch protein FliN [K02417]
- LY180_01720: flagellar motor protein MotA [K02556]
- LY180_09830: flagellar motor protein MotA [K02556]
- LY180_01725: hypothetical protein [K02557]
- motB (LY180_09825): flagellar motor protein MotB [K02557]

Name of this pathway: Bacterial chemotaxis - Escherichia coli LY180
KEGG pathway ecol02030
Class: Cellular Processes > Cell motility
